One subsystem of Path2Models BMID000000142173, a genome-scale metabolic model of Riemerella anatipestifer RA-CH-2: 12 reactions and 12 genes.
The model assigns no subsystems; reactions are grouped by the KEGG pathway of their KEGG reaction, so a group may be only a fragment of its pathway. Arrows are two-way because the pipeline did not curate directions.

1. protoheme ferro-lyase (protoporphyrin-forming), EC 4.99.1.1
   2 H(+) + heme b <-> Fe(2+) + Protoporphyrin  (intracellular)
   Genes: G148_0147
   KEGG R00310

2. Fe(II):oxygen oxidoreductase, EC 1.16.3.1
   4 H(+) + 4 Fe(2+) + dioxygen <-> 4 Fe(3+) + 2 H2O  (intracellular)
   Genes: G148_0134
   KEGG R00078

3. Uroporphyrinogen-III carboxy-lyase, EC 4.1.1.37
   4 H(+) + uroporphyrinogen III(8-) <-> 4 CO(2) + coproporphyrinogen III(4-)  (intracellular)
   Genes: G148_0239
   KEGG R03197

4. coproporphyrinogen-III:S-adenosyl-L-methionine oxidoreductase(decarboxylating), EC 1.3.99.22
   2 CO(2) + 2 5'-deoxyadenosine + protoporphyrinogen(2-) + 2 L-methionine zwitterion <-> 2 S-adenosyl-L-methionine + coproporphyrinogen III(4-)  (intracellular)
   Genes: G148_1266 or G148_1949
   KEGG R06895

5. Coproporphyrinogen:oxygen oxidoreductase(decarboxylating), EC 1.3.3.3
   2 H(+) + dioxygen + coproporphyrinogen III(4-) <-> 2 CO(2) + 2 H2O + protoporphyrinogen(2-)  (intracellular)
   Genes: G148_1266 or G148_1949
   KEGG R03220

6. Uroporphyrinogen I carboxy-lyase, EC 4.1.1.37
   4 H(+) + uroporphyrinogen I <-> 4 CO(2) + coproporphyrinogen I  (intracellular)
   Genes: G148_0239
   KEGG R04972

7. Hydroxymethylbilane hydro-lyase(cyclizing), EC 4.2.1.75
   H2O + uroporphyrinogen III(8-) <-> preuroporphyrinogen(8-)  (intracellular)
   Genes: G148_0238 or G148_0397
   KEGG R03165

8. porphobilinogen:(4-[2-carboxyethyl]-3-[carboxymethyl]pyrrol-2-yl)methyltransferase (hydrolysing), EC 2.5.1.61, 4.2.1.24, 4.3.1.8
   H2O + 4 porphobilinogen(1-) <-> 4 NH4(+) + preuroporphyrinogen(8-)  (intracellular)
   Genes: G148_0237
   KEGG R00084

9. 5-aminolevulinate hydro-lyase (adding 5-aminolevulinate and cyclizing; porphobilinogen-forming), EC 4.2.1.24
   H(+) + 2 H2O + porphobilinogen(1-) <-> 2 5-aminolevulinate  (intracellular)
   Genes: G148_0988
   KEGG R00036

10. (S)-4-Amino-5-oxopentanoate 4,5-aminomutase, EC 5.4.3.8
   5-aminolevulinate <-> (S)-4-amino-5-oxopentanoic acid zwitterion  (intracellular)
   Genes: G148_1868
   KEGG R02272

11. L-glutamate-semialdehyde: NADP+ oxidoreductase(L-glutamyl-tRNA(Glu)-forming), EC 1.2.1.70
   H(+) + NADPH + L-glutamyl-tRNA(Glu) <-> (S)-4-amino-5-oxopentanoic acid zwitterion + NADP(+) + tRNA(Glu)  (intracellular)
   Genes: G148_0236
   KEGG R04109

12. L-glutamate:tRNA(Glu) ligase (AMP-forming), EC 6.1.1.17, 6.1.1.24
   ATP + L-glutamate + tRNA(Glu) <-> diphosphate(3-) + AMP + L-glutamyl-tRNA(Glu)  (intracellular)
   Genes: G148_0776
   KEGG R05578

Genes: G148_1266, G148_1949, G148_0147, G148_0134, G148_0239, G148_0238, G148_0397, G148_0237, G148_0988, G148_1868, G148_0236, G148_0776

Subsystem: Porphyrin and chlorophyll metabolism